One subsystem of kaleta_new (LewisLabUCSD/celegans_reconciliation), a genome-scale metabolic model of Caenorhabditis elegans: 71 reactions and 25 genes.

- ATP + Phosphatidylinositol => ADP + 1-phosphatidyl-1D-myo-inositol 3-phosphate in the nucleus. 1-phosphatidylinositol 3-kinase (EC 2.7.1.137), encoded by piki-1. Synonyms: PTDINS-3-kinase, PI3-kinase, Phosphatidylinositol 3-kinase
proteins: F39B1.1
citations:
- ATP + 1-phosphatidyl-1D-myo-inositol 3-phosphate => ADP + 1-phosphatidyl-1D-myo-inositol 3,5-bisphosphate in the nucleus. 1-phosphatidylinositol-3-phosphate 5-kinase (EC 2.7.1.150), encoded by ppk-3. Synonyms: Phosphatidylinositol 3-phosphate 5-kinase, Type III PIP kinase
proteins: VF11C1L.1
citations:
- ATP + Phosphatidylinositol => ADP + 1-phosphatidyl-1D-myo-inositol 4-phosphate in the nucleus. 1-phosphatidylinositol 4-kinase (EC 2.7.1.67), encoded by (pifk-1B) or (pifk-1A). Synonyms: PTDINS-4-kinase, PI4-kinase, Phosphatidylinositol 4-kinase
proteins: F35H12.4, Y75B8A.24
citations:
- ATP + 1-phosphatidyl-1D-myo-inositol 4-phosphate => ADP + 1- phosphatidyl-1D-myo-inositol 4,5-bisphosphate in the nucleus. 1-phosphatidylinositol-4-phosphate kinase (EC 2.7.1.68), encoded by ppk-1. PMID 17475243. Synonyms: PTDINS(4)P-5-kinase, Phosphatidylinositol-4-phosphate 5-kinase, Diphosphoinositide kinase
proteins: F55A12.3
citations:
- H2O + 1- phosphatidyl-1D-myo-inositol 4,5-bisphosphate => Phosphate + 2 H+ + 1-phosphatidyl-1D-myo-inositol 4-phosphate in the nucleus. Phosphatidylinositol-bisphosphatase (EC 3.1.3.36), encoded by unc-26. Synonyms: Triphosphoinositide phosphatase
proteins: JC8.10
citations:
- ATP + 1-phosphatidyl-1D-myo-inositol 4-phosphate => ADP + 1-phosphatidyl-1D-myo-inositol 3,4-bisphosphate in the nucleus. phosphatidylinositol-4-phosphate 3-kinase (EC 2.7.1.154), encoded by piki-1. Synonyms: type II phosphoinositide 3-kinase, C2-domain-containing phosphoinositide 3-kinase, phosphoinositide 3-kinase
proteins: F39B1.1
citations:
- ATP + 1D-myo-Inositol 1,4,5-trisphosphate => 2 H+ + ADP + 1D-myo-Inositol 1,3,4,5-tetrakisphosphate in the nucleus. 1D-myo-inositol-trisphosphate 3-kinase (EC 2.7.1.127), encoded by (ipmk-1) or (Y22D7AR.6) or (F30A10.3). Synonyms: INOSITOL 1,4,5-TRISPHOSPHATE 3-KINASE C
proteins: ZK795.1, Y22D7AR.6, F30A10.3
citations:
- Beta-D-glucose-6-phosphate => D-myo-inositol (3)-monophosphate in the cytosol. myo-inositol-1-phosphate synthase (EC 5.5.1.4), encoded by inos-1. Synonyms: Glucocycloaldolase, Glucose 6-phosphate cyclase, D-glucose 6-phosphate cycloaldolase
proteins: VF13D12L.1
citations:
- H2O + D-myo-inositol (3)-monophosphate => Phosphate + myo-Inositol in the cytosol. Myo-inositol-1(or 4)-monophosphatase (EC 3.1.3.25), encoded by ttx-7. Synonyms: Myo-inositol-1-phosphatase
proteins: MONOMER909-4399
citations:
- myo-Inositol + CDP-diacylglycerol => CMP + Phosphatidylinositol in the cytosol. CDP-diacylglycerol—inositol 3-phosphatidyltransferase (EC 2.7.8.11), encoded by pisy-1. Synonyms: CDP-diglyceride-inositol phosphatidyltransferase, phosphatidylinositol synthase, CDP-diacylglycerol-inositol                              phosphatidyltransferase, CDP-diglyceride:inositol transferase, cytidine 5prime-diphospho-1,2-diacyl-,sn,-glycerol:,myo,-inositol                              3-phosphatidyltransferase, CDP-DG:inositol transferase, cytidine diphosphodiglyceride-inositol phosphatidyltransferase,                              CDP-diacylglycerol:,myo,-inositol-3-phosphatidyltransferase, CDP-diglyceride-inositol transferase, cytidine diphosphoglyceride-inositol          
- ATP + Phosphatidylinositol => ADP + 1-phosphatidyl-1D-myo-inositol 3-phosphate in the cytosol. 1-phosphatidylinositol 3-kinase (EC 2.7.1.137), encoded by (aap-1 and age-1) or (vps-34) or (piki-1). PMID 11927551. Synonyms: PTDINS-3-kinase, PI3-kinase, Phosphatidylinositol 3-kinase
proteins: MONOMER909-1, B0334.8, B0025.1, F39B1.1
citations:
- H2O + 1-phosphatidyl-1D-myo-inositol 3-phosphate => Phosphate + GA51 in the cytosol. Phosphatidylinositol-3-phosphatase (EC 3.1.3.64), encoded by (mtm-6) or (mtm-9). PMID 17917119, 11560892, 12788949, 14565969. Synonyms: none
proteins: F53A2.8, MONOMER909-1637
citations:
- Phosphate + GA51 => H2O + 1-phosphatidyl-1D-myo-inositol 4-phosphate in the cytosol. RXN3O 257 c, no gene assigned. Synonyms: none
citations:
- ATP + 1-phosphatidyl-1D-myo-inositol 4-phosphate => ADP + 1- phosphatidyl-1D-myo-inositol 4,5-bisphosphate in the cytosol. 1-phosphatidylinositol-4-phosphate kinase (EC 2.7.1.68), encoded by ppk-1. PMID 17475243. Synonyms: PTDINS(4)P-5-kinase, Phosphatidylinositol-4-phosphate 5-kinase, Diphosphoinositide kinase
proteins: F55A12.3
citations:
- H2O + 1- phosphatidyl-1D-myo-inositol 4,5-bisphosphate => Phosphate + 2 H+ + 1-phosphatidyl-1D-myo-inositol 4-phosphate in the cytosol. Phosphatidylinositol-bisphosphatase (EC 3.1.3.36), encoded by unc-26. Synonyms: Triphosphoinositide phosphatase
proteins: JC8.10
citations:
- ATP + 1-phosphatidyl-1D-myo-inositol 4-phosphate => ADP + 1-phosphatidyl-1D-myo-inositol 3,4-bisphosphate in the cytosol. phosphatidylinositol-4-phosphate 3-kinase (EC 2.7.1.154), encoded by piki-1. Synonyms: type II phosphoinositide 3-kinase, C2-domain-containing phosphoinositide 3-kinase, phosphoinositide 3-kinase
proteins: F39B1.1
citations:
- H2O + 1- phosphatidyl-1D-myo-inositol 4,5-bisphosphate => Phosphate + 2 H+ + 1-phosphatidyl-1D-myo-inositol 5-phosphate in the cytosol. phosphatidylinositol-4,5-bisphosphate 4-phosphatase (EC 3.1.3.78), no gene assigned. Synonyms: phosphatidylinositol-4,5-bisphosphate 4-phosphatase I, phosphatidylinositol-4,5-bisphosphate 4-phosphatase II, type I                              PtdIns-4,5-P       2      4-Ptase, type II PtdIns-4,5-P       2      4-Ptase, IpgD,                              PtdIns-4,5-P       2      4-phosphatase type I, PtdIns-4,5-P       2      4-phosphatase type II, type I                          phosphatidylinositol-4,5-bisphosphate 4-phosphatase, type 1 4-phosphatase
citations:
- ATP + 1-phosphatidyl-1D-myo-inositol 5-phosphate => ADP + 1- phosphatidyl-1D-myo-inositol 4,5-bisphosphate in the cytosol. 1-phosphatidylinositol-5-phosphate 4-kinase (EC 2.7.1.149), encoded by ppk-2. Synonyms: type II PIP kinase
proteins: Y48G9A.8
citations:
- ATP + 1- phosphatidyl-1D-myo-inositol 4,5-bisphosphate => ADP + 1-phosphatidyl-1D-myo-inositol 3,4,5-trisphosphate in the cytosol. Phosphatidylinositol-4,5-bisphosphate 3-kinase (EC 2.7.1.153), encoded by age-1 and aap-1. Synonyms: Type I phosphoinositide 3-kinase
proteins: B0334.8, Y110A7A.10
citations:
- ATP + 1-phosphatidyl-1D-myo-inositol 3-phosphate => ADP + 1-phosphatidyl-1D-myo-inositol 3,5-bisphosphate in the cytosol. 1-phosphatidylinositol-3-phosphate 5-kinase (EC 2.7.1.150), encoded by ppk-3. Synonyms: Phosphatidylinositol 3-phosphate 5-kinase, Type III PIP kinase
proteins: VF11C1L.1
citations:
- H2O + 1-phosphatidyl-1D-myo-inositol 3,5-bisphosphate => Phosphate + 1-phosphatidyl-1D-myo-inositol 3-phosphate in the cytosol. RXN3O 248 c, no gene assigned. Synonyms: none
citations:
- H2O + 1-phosphatidyl-1D-myo-inositol 3,5-bisphosphate => Phosphate + 2 H+ + 1-phosphatidyl-1D-myo-inositol 3-phosphate in the cytosol. RXN 10938 c (EC 3.1.3.-), no gene assigned. Synonyms: none
citations:
- H2O + 1-phosphatidyl-1D-myo-inositol 3,5-bisphosphate => Phosphate + 2 H+ + 1-phosphatidyl-1D-myo-inositol 5-phosphate in the cytosol. RXN 10958 c (EC 3.1.3.-), no gene assigned. Synonyms: none
citations:
- ATP + Phosphatidylinositol => ADP + 1-phosphatidyl-1D-myo-inositol 4-phosphate in the cytosol. 1-phosphatidylinositol 4-kinase (EC 2.7.1.67), encoded by (pifk-1B) or (pifk-1A). Synonyms: PTDINS-4-kinase, PI4-kinase, Phosphatidylinositol 4-kinase
proteins: F35H12.4, Y75B8A.24
citations:
- myo-Inositol + O2 => H2O + H+ + D-Glucuronate in the cytosol. Myo-inositol oxygenase (EC 1.13.99.1), encoded by C54E4.5. Synonyms: MOO
proteins: C54E4.5
citations:
- myo-Inositol + O2 => H2O + H+ + D-Glucuronate in the nucleus. Myo-inositol oxygenase (EC 1.13.99.1), encoded by C54E4.5. Synonyms: MOO
proteins: C54E4.5
citations:
- ATP + 1-phosphatidyl-1D-myo-inositol 5-phosphate => ADP + 1- phosphatidyl-1D-myo-inositol 4,5-bisphosphate in the mitochondrion. 1-phosphatidylinositol-5-phosphate 4-kinase (EC 2.7.1.149), encoded by ppk-2. Synonyms: type II PIP kinase
proteins: Y48G9A.8
citations:
- ATP + 1-phosphatidyl-1D-myo-inositol 5-phosphate => ADP + 1- phosphatidyl-1D-myo-inositol 4,5-bisphosphate in the nucleus. 1-phosphatidylinositol-5-phosphate 4-kinase (EC 2.7.1.149), encoded by ppk-2. Synonyms: type II PIP kinase
proteins: Y48G9A.8
citations:
- ATP + 1D-myo-Inositol 1,4,5-trisphosphate => 2 H+ + ADP + D-myo-inositol (1,4,5,6)-tetrakisphosphate in the nucleus. Inositol-polyphosphate multikinase (EC 2.7.1.151), encoded by ipmk-1. Synonyms: none
proteins: ZK795.1
citations:
- ATP + D-myo-inositol (1,4,5,6)-tetrakisphosphate => 2 H+ + ADP + 1D-myo-Inositol 1,3,4,5,6-pentakisphosphate in the nucleus. MI1456PK n (EC 2.7.1.151), encoded by ipmk-1. Synonyms: none
proteins: ZK795.1
citations:
- ATP + 1D-myo-Inositol 1,3,4,5,6-pentakisphosphate => H+ + ADP + diphospho-1D-myo-inositol tetrakisphosphate in the nucleus. RXN 4941 n (EC 2.7.4.21), encoded by F46F11.1. Synonyms: none
proteins: MONOMER909-4510
citations:
- ATP + 1D-myo-Inositol 1,3,4,5,6-pentakisphosphate => 2 H+ + ADP + phytate in the nucleus. MI13456PK n (EC 2.7.1.158), encoded by ippk-1. Synonyms: none
proteins: Y17G7B.13
citations:
- ATP + phytate => ADP + 1-diphospho-1D-myo-inositol (2,3,4,5,6)pentakisphosphate in the nucleus. RXN 10972 n (EC 2.7.4.21), encoded by F46F11.1. Synonyms: none
proteins: MONOMER909-4510
citations:
- ATP + 1-diphospho-1D-myo-inositol (2,3,4,5,6)pentakisphosphate => ADP + 1,5-bisdiphosphoinositol-1D-myo-inositol (2,3,4,6)tetrakisphosphate in the nucleus. RXN 10974 n (EC 2.7.4.24), encoded by F46F11.1. Synonyms: none
proteins: MONOMER909-4510
citations:
- ATP + phytate => H+ + ADP + 5-diphospho-1D-myo-inositol (1,2,3,4,6)pentakisphosphate in the nucleus. Inositol-hexakisphosphate kinase (EC 2.7.4.21), encoded by F46F11.1. Synonyms: none
proteins: MONOMER909-4510
citations:
- ATP + 5-diphospho-1D-myo-inositol (1,2,3,4,6)pentakisphosphate => ADP + 1,5-bisdiphosphoinositol-1D-myo-inositol (2,3,4,6)tetrakisphosphate in the nucleus. diphosphoinositol-pentakisphosphate kinase (EC 2.7.4.24), encoded by F46F11.1. Synonyms: ,PP,-IP       5      kinase, diphosphoinositol pentakisphosphate kinase,                              ATP:5-diphospho-1D-,myo,-inositol-pentakisphosphate phosphotransferase, ,PP,-Ins,P,       5      kinase,                          PPIP5K, PPIP5K1, PPIP5K2, VIP1, VIP2
proteins: MONOMER909-4510
citations:
- ATP + 5-diphospho-1D-myo-inositol (1,2,3,4,6)pentakisphosphate => ADP + 3,5-bisdiphosphoinositol-1D-myo-inositol (2,3,4,6)tetrakisphosphate in the nucleus. RXN 10979 n (EC 2.7.4.24), encoded by F46F11.1. Synonyms: none
proteins: MONOMER909-4510
citations:
- ATP + 5-diphospho-1D-myo-inositol (1,2,3,4,6)pentakisphosphate => ADP + [PP]2-IP4 in the nucleus. RXN3O 143 n (EC 2.7.4.24), encoded by F46F11.1. Synonyms: none
proteins: MONOMER909-4510
citations:
- H2O + [PP]2-IP4 => Phosphate + diphosphoinositol pentakisphosphate in the nucleus. RXN3O 786 n (EC 3.6.-.-), encoded by Y92H12BL.5. Synonyms: none
proteins: Y92H12BL.5
citations:
- H2O + diphosphoinositol pentakisphosphate => Phosphate + phytate in the nucleus. RXN3O 785 n (EC 3.6.1.52), encoded by Y92H12BL.5. Synonyms: none
proteins: Y92H12BL.5
citations:
- ATP + phytate => ADP + 3-diphospho-1D-myo-inositol (1,2,4,5,6)pentakisphosphate in the nucleus. RXN 10971 n (EC 2.7.4.21), encoded by F46F11.1. Synonyms: none
proteins: MONOMER909-4510
citations:
- ATP + 3-diphospho-1D-myo-inositol (1,2,4,5,6)pentakisphosphate => ADP + 3,5-bisdiphosphoinositol-1D-myo-inositol (2,3,4,6)tetrakisphosphate in the nucleus. RXN 10973 n (EC 2.7.4.24), encoded by F46F11.1. Synonyms: none
proteins: MONOMER909-4510
citations:
- ATP + phytate => ADP + 4- or 6-diphosphoinositol pentakisphosphate in the nucleus. RXN3O 258 n (EC 2.7.4.-), encoded by F46F11.1. Synonyms: none
proteins: MONOMER909-4510
citations:
- ATP + 4- or 6-diphosphoinositol pentakisphosphate => ADP + [PP]2-IP4 in the nucleus. RXN3O 347 n (EC 2.7.4.-), encoded by F46F11.1. Synonyms: none
proteins: MONOMER909-4510
citations:
- 2 H+ + ADP + 1D-myo-Inositol 1,3,4,5,6-pentakisphosphate => ATP + 1D-myo-Inositol 1,3,4,5-tetrakisphosphate in the nucleus. MI1345PK n (EC 2.7.1.-), encoded by ipmk-1. Synonyms: none
proteins: ZK795.1
citations:
- ATP + phytate => ADP + 1-diphospho-1D-myo-inositol (2,3,4,5,6)pentakisphosphate in the cytosol. RXN 10972 c (EC 2.7.4.21), encoded by F46F11.1. Synonyms: none
proteins: MONOMER909-4510
citations:
- ATP + 1-diphospho-1D-myo-inositol (2,3,4,5,6)pentakisphosphate => ADP + 1,5-bisdiphosphoinositol-1D-myo-inositol (2,3,4,6)tetrakisphosphate in the cytosol. RXN 10974 c (EC 2.7.4.24), encoded by F46F11.1. Synonyms: none
proteins: MONOMER909-4510
citations:
- H2O + 1D-myo-Inositol 1,3,4,5-tetrakisphosphate <=> Phosphate + 1D-myo-Inositol 1,3,4-trisphosphate in the cytosol. MI1345PP c (EC 3.1.3.56), encoded by (ocrl-1) or (ipp-5). Synonyms: none
proteins: MONOMER909-4217, C09B8.1
citations:
- ATP + 1D-myo-Inositol 1,3,4-trisphosphate => H+ + ADP + D-myo-inositol (1,3,4,6)-tetrakisphosphate in the cytosol. inositol-1,3,4-trisphosphate 5/6-kinase (EC 2.7.1.159), no gene assigned. Synonyms: Ins(1,3,4),P,       3      5/6-kinase, inositol trisphosphate 5/6-kinase
citations:
- ATP + D-myo-inositol (1,3,4,6)-tetrakisphosphate => H+ + ADP + 1D-myo-Inositol 1,3,4,5,6-pentakisphosphate in the cytosol. inositol-tetrakisphosphate 5-kinase (EC 2.7.1.140), no gene assigned. Synonyms: 1D-,myo,-inositol-tetrakisphosphate 5-kinase
citations:
- ATP + 1D-myo-Inositol 1,3,4,5,6-pentakisphosphate => H+ + ADP + diphospho-1D-myo-inositol tetrakisphosphate in the cytosol. RXN 4941 c (EC 2.7.4.21), encoded by F46F11.1. Synonyms: none
proteins: MONOMER909-4510
citations:
- ATP + 1D-myo-Inositol 1,3,4,5,6-pentakisphosphate => 2 H+ + ADP + phytate in the cytosol. MI13456PK c (EC 2.7.1.158), encoded by ippk-1. Synonyms: none
proteins: Y17G7B.13
citations:
- ATP + phytate => H+ + ADP + 5-diphospho-1D-myo-inositol (1,2,3,4,6)pentakisphosphate in the cytosol. Inositol-hexakisphosphate kinase (EC 2.7.4.21), encoded by F46F11.1. Synonyms: none
proteins: MONOMER909-4510
citations:
- ATP + 5-diphospho-1D-myo-inositol (1,2,3,4,6)pentakisphosphate => ADP + 1,5-bisdiphosphoinositol-1D-myo-inositol (2,3,4,6)tetrakisphosphate in the cytosol. diphosphoinositol-pentakisphosphate kinase (EC 2.7.4.24), encoded by F46F11.1. Synonyms: ,PP,-IP       5      kinase, diphosphoinositol pentakisphosphate kinase,                              ATP:5-diphospho-1D-,myo,-inositol-pentakisphosphate phosphotransferase, ,PP,-Ins,P,       5      kinase,                          PPIP5K, PPIP5K1, PPIP5K2, VIP1, VIP2
proteins: MONOMER909-4510
citations:
- ATP + 5-diphospho-1D-myo-inositol (1,2,3,4,6)pentakisphosphate => ADP + 3,5-bisdiphosphoinositol-1D-myo-inositol (2,3,4,6)tetrakisphosphate in the cytosol. RXN 10979 c (EC 2.7.4.24), encoded by F46F11.1. Synonyms: none
proteins: MONOMER909-4510
citations:
- ATP + 5-diphospho-1D-myo-inositol (1,2,3,4,6)pentakisphosphate => ADP + [PP]2-IP4 in the cytosol. RXN3O 143 c (EC 2.7.4.24), encoded by F46F11.1. Synonyms: none
proteins: MONOMER909-4510
citations:
- H2O + [PP]2-IP4 => Phosphate + diphosphoinositol pentakisphosphate in the cytosol. RXN3O 786 c (EC 3.6.-.-), encoded by Y92H12BL.5. Synonyms: none
proteins: Y92H12BL.5
citations:
- H2O + diphosphoinositol pentakisphosphate => Phosphate + phytate in the cytosol. RXN3O 785 c (EC 3.6.1.52), encoded by Y92H12BL.5. Synonyms: none
proteins: Y92H12BL.5
citations:
- ATP + phytate => ADP + 3-diphospho-1D-myo-inositol (1,2,4,5,6)pentakisphosphate in the cytosol. RXN 10971 c (EC 2.7.4.21), encoded by F46F11.1. Synonyms: none
proteins: MONOMER909-4510
citations:
- ATP + 3-diphospho-1D-myo-inositol (1,2,4,5,6)pentakisphosphate => ADP + 3,5-bisdiphosphoinositol-1D-myo-inositol (2,3,4,6)tetrakisphosphate in the cytosol. RXN 10973 c (EC 2.7.4.24), encoded by F46F11.1. Synonyms: none
proteins: MONOMER909-4510
citations:
- ATP + phytate => ADP + 4- or 6-diphosphoinositol pentakisphosphate in the cytosol. RXN3O 258 c (EC 2.7.4.-), encoded by F46F11.1. Synonyms: none
proteins: MONOMER909-4510
citations:
- ATP + 4- or 6-diphosphoinositol pentakisphosphate => ADP + [PP]2-IP4 in the cytosol. RXN3O 347 c (EC 2.7.4.-), encoded by F46F11.1. Synonyms: none
proteins: MONOMER909-4510
citations:
- 2 H+ + ADP + 1D-myo-Inositol 1,3,4,5,6-pentakisphosphate => ATP + 1D-myo-Inositol 1,3,4,5-tetrakisphosphate in the cytosol. MI1345PK c (EC 2.7.1.-), encoded by ipmk-1. Synonyms: none
proteins: ZK795.1
citations:
- H2O + 1D-myo-Inositol 1,3,4,5-tetrakisphosphate => Phosphate + H+ + 1D-myo-Inositol 1,4,5-trisphosphate in the cytosol. Inositol-1,3,4,5-tetrakisphosphate 3-phosphatase (EC 3.1.3.62), no gene assigned. Synonyms: multiple inositol-polyphosphate phosphatase
citations:
- ATP + 1D-myo-Inositol 1,4,5-trisphosphate => 2 H+ + ADP + 1D-myo-Inositol 1,3,4,5-tetrakisphosphate in the cytosol. 1D-myo-inositol-trisphosphate 3-kinase (EC 2.7.1.127), encoded by (T20F7.3) or (ipmk-1) or (Y22D7AR.6) or (F30A10.3). Synonyms: INOSITOL 1,4,5-TRISPHOSPHATE 3-KINASE C
proteins: T20F7.3, ZK795.1, Y22D7AR.6, F30A10.3
citations:
- ATP + 1D-myo-Inositol 1,4,5-trisphosphate => 2 H+ + ADP + D-myo-inositol (1,4,5,6)-tetrakisphosphate in the cytosol. Inositol-polyphosphate multikinase (EC 2.7.1.151), encoded by ipmk-1. Synonyms: none
proteins: ZK795.1
citations:
- ATP + D-myo-inositol (1,4,5,6)-tetrakisphosphate => 2 H+ + ADP + 1D-myo-Inositol 1,3,4,5,6-pentakisphosphate in the cytosol. MI1456PK c (EC 2.7.1.151), encoded by ipmk-1. Synonyms: none
proteins: ZK795.1
citations:
- H2O + 1D-myo-Inositol 1,3,4,5,6-pentakisphosphate => Phosphate + D-myo-inositol (1,4,5,6)-tetrakisphosphate in the cytosol. RXN 10945 c (EC 3.1.3.-), no gene assigned. Synonyms: none
citations:
- H2O + 1D-myo-Inositol 1,4,5-trisphosphate <=> Phosphate + 1D-myo-Inositol 1,4-bisphosphate in the cytosol. Inositol-1,4,5-trisphosphate 5-phosphatase (EC 3.1.3.56), encoded by (ocrl-1) or (ipp-5). Synonyms: 5PTase, Inositol polyphosphate 5-phosphatase, Inositol trisphosphate phosphomonoesterase
proteins: MONOMER909-4217, C09B8.1
citations:
- H2O + 1D-myo-Inositol 1,4-bisphosphate => Phosphate + 1D-myo-inositol (4)-monophosphate in the cytosol. inositol-1,4-bisphosphate 1-phosphatase (EC 3.1.3.57), no gene assigned. Synonyms: inositol-polyphosphate 1-phosphatase
citations:
- H2O + 1D-myo-inositol (4)-monophosphate => Phosphate + myo-Inositol in the cytosol. MI4PP c (EC 3.1.3.25), encoded by ttx-7. Synonyms: none
proteins: MONOMER909-4399
citations:

Genes: piki-1, aap-1, age-1, vps-34, pifk-1B, pifk-1A, F46F11.1, ocrl-1, ipp-5, ipmk-1, Y22D7AR.6, F30A10.3, T20F7.3, mtm-6, mtm-9, pisy-1, unc-26, ttx-7, inos-1, Y92H12BL.5, C54E4.5, ippk-1, ppk-1, ppk-3, ppk-2

Subsystem: inositol phosphate metabolism